AGORA2 Staphylococcus aureus M0029: Pentose phosphate pathway
Organism: Staphylococcus aureus M0029
20 reactions and 19 genes.

1. Deoxyribokinase, EC 2.7.1.15
   ATP + 2-deoxy-D-ribose => 2-deoxy-D-ribose 5-phosphate(2-) + ADP + proton  (cytosol)
   Genes: SWE_RS16495

2. 2-Deoxy-D-ribose-5-phosphate acetaldehyde-lyase, EC 4.1.2.4
   2-deoxy-D-ribose 5-phosphate(2-) <=> Acetaldehyde + Glyceraldehyde 3-phosphate  (cytosol)
   Genes: SWE_RS15855 or SWE_RS12060

3. Transaldolase, EC 2.2.1.2
   Glyceraldehyde 3-phosphate + Sedoheptulose 7-phosphate <=> D-Erythrose 4-phosphate + D-Fructose 6-phosphate  (cytosol)
   Genes: 1157005.3.1228_41.peg

4. Sedoheptulose 1,7-bisphosphate D-glyceraldehyde-3-phosphate-lyase, EC 4.1.2.13
   Sedoheptulose 1,7-bisphosphate <=> Dihydroxyacetone phosphate + D-Erythrose 4-phosphate  (cytosol)
   Genes: SWE_RS12000 or SWE_RS14695

5. Transketolase, EC 2.2.1.1
   D-Erythrose 4-phosphate + D-xylulose 5-phosphate(2-) <=> D-Fructose 6-phosphate + Glyceraldehyde 3-phosphate  (cytosol)
   Genes: 1157005.3.799_42.peg

6. Transketolase, EC 2.2.1.1
   alpha-D-Ribose 5-phosphate + D-xylulose 5-phosphate(2-) <=> Glyceraldehyde 3-phosphate + Sedoheptulose 7-phosphate  (cytosol)
   Genes: 1157005.3.799_42.peg

7. ATPSedoheptulose 7-phosphate 1-phosphotransferase, EC 2.7.1.11
   ATP + Sedoheptulose 7-phosphate => ADP + proton + Sedoheptulose 1,7-bisphosphate  (cytosol)
   Genes: SWE_RS09815

8. 2-Deoxy-D-Ribose 1-Phosphate 1, 5-Phosphomutase Ec:5.4.2.7
   2-Deoxy-D-ribose 1-phosphate <=> 2-deoxy-D-ribose 5-phosphate(2-)  (cytosol)
   Genes: SWE_RS15860

9. glucose 6-phosphate dehydrogenase
   D-Glucose 6-phosphate + Nicotinamide adenine dinucleotide phosphate => 6-phospho-D-glucono-1,5-lactone + proton + Nicotinamide adenine dinucleotide phosphate - reduced  (cytosol)
   Genes: SWE_RS08895

10. 6-Phosphogluconolactonase, EC 3.1.1.31
   6-phospho-D-glucono-1,5-lactone + Water => 6-Phospho-D-gluconate + proton  (cytosol)
   Genes: 1157005.3.1371_32.peg

11. Phosphogluconate Dehydrogenase, EC 1.1.1.351, 1.1.1.44
   6-Phospho-D-gluconate + Nicotinamide adenine dinucleotide phosphate => Carbon dioxide + Nicotinamide adenine dinucleotide phosphate - reduced + D-ribulose 5-phosphate(2-)  (cytosol)
   Genes: 1157005.3.968_18.peg

12. Ribulose 5-Phosphate 3-Epimerase, EC 5.1.3.1
   D-ribulose 5-phosphate(2-) <=> D-xylulose 5-phosphate(2-)  (cytosol)
   Genes: SWE_RS07500

13. Ribose-5-Phosphate Isomerase, EC 5.3.1.6
   alpha-D-Ribose 5-phosphate <=> D-ribulose 5-phosphate(2-)  (cytosol)
   Genes: SWE_RS13370

14. gluconokinase, EC 2.7.1.12
   ATP + D-gluconate => 6-Phospho-D-gluconate + ADP + proton  (cytosol)
   Genes: SWE_RS14190

15. Phosphopentomutase, EC 5.4.2.-, 5.4.2.2, 5.4.2.7
   alpha-D-Ribose 1-phosphate <=> alpha-D-Ribose 5-phosphate  (cytosol)
   Genes: SWE_RS15860

16. Phosphoribosylpyrophosphate Synthetase, EC 2.7.6.1
   ATP + alpha-D-Ribose 5-phosphate <=> AMP + proton + 5-Phospho-alpha-D-ribose 1-diphosphate  (cytosol)
   Genes: SWE_RS17510

17. Ribokinase, EC 2.7.1.15
   ATP + D-ribose => ADP + proton + alpha-D-Ribose 5-phosphate  (cytosol)
   Genes: SWE_RS16495

18. D-Ribulokinase, EC 2.7.1.47
   ATP + D-ribulose => ADP + proton + D-ribulose 5-phosphate(2-)  (cytosol)
   Genes: SWE_RS04325

19. L-ribulokinase (L-ribulose), EC 2.7.1.16
   ATP + L-Ribulose => ADP + proton + L-Ribulose 5-phosphate  (cytosol)
   Genes: SWE_RS04325

20. Xylitol Dehydrogenase (D-Xyulose-Forming), EC 1.1.1.9
   Nicotinamide adenine dinucleotide + xylitol <=> proton + Nicotinamide adenine dinucleotide - reduced + D-xylulose  (cytosol)
   Genes: SWE_RS16415 or SWE_RS16435

Genes: SWE_RS16495, SWE_RS15855, SWE_RS12060, SWE_RS12000, SWE_RS14695, SWE_RS08895, 1157005.3.968_18.peg, SWE_RS14190, SWE_RS09815, 1157005.3.1371_32.peg, SWE_RS15860, SWE_RS17510, SWE_RS04325, SWE_RS07500, SWE_RS13370, 1157005.3.1228_41.peg, 1157005.3.799_42.peg, SWE_RS16415, SWE_RS16435